1391726.3 (emmamglass/Bacterial_Pathogens_GENRE_Database): Selenocompound metabolism
Organism: Helicobacter pylori 26695-1
8 reactions and 15 genes.
The model file names no subsystems; reactions are grouped by the subsystem or pathway that their identifiers have in BiGG, VMH, KEGG or MetaCyc, so a group may be only a fragment of its pathway.
Identifiers like pmob:HG718_01310 are KEGG genes, often of other species, which seem to stand in for this genome's matching genes.

1. ATP:selenate adenylyltransferase, EC 2.7.7.4
   Selenate + ATP ⇌ PPi + Adenylylselenate  (cytosol)
   Genes: pmob:HG718_01310 or fla:SY85_11130 or ccoi:YSU_00810 or bra:BRADO1063 or ahu:A6A40_03165 or brk:CWS35_01960

2. Hydrogen selenide:NADP+ oxidoreductase, EC 1.8.1.-, 1.8.1.9
   Selenite + 3 NADPH + 4 H+ ⇌ Selenide + 3 H2O + 3 NADP  (cytosol)
   Genes: hpy:HP1164 or tsh:Tsac_0928 or mhad:B586_16720 or hpy:HP0825

3. CHLREDRAFT_179884 aminotransferase-like protein [SP:A8JGE3_CHLRE], EC 4.4.1.16
   Selenocysteine + AH2 ⇌ L-Alanine + Selenide + A  (cytosol)
   Genes: kyr:CVV65_04285

4. methaneselenol:NADP+ oxidoreductase, EC 1.8.1.9
   Methylselenic acid + 2 NADPH + 3 H+ ⇌ Methaneselenol + 2 H2O + 2 NADP  (cytosol)
   Genes: hpy:HP1164 or tsh:Tsac_0928 or mhad:B586_16720 or hpy:HP0825

5. Selenocysteine synthase, EC 2.9.1.1
   Selenophosphate + L-Seryl-tRNA(Sec) ⇌ L-Selenocysteinyl-tRNA(Sec) + Phosphate + 2 H+  (cytosol)
   Genes: hpy:HP1513

6. Selenocystathionine L-homocysteine-lyase (deaminating), EC 4.4.1.8
   Selenocystathionine + H2O ⇌ NH3 + Pyruvate + Selenohomocysteine  (cytosol)
   Genes: hpy:HP0106

7. 5-methyltetrahydropteroyltri-L-glutamate:L-selenohomocysteine Se-methyltransferase, EC 2.1.1.13, 2.1.1.14
   5-Methyltetrahydropteroyltri-L-glutamate + Selenohomocysteine ⇌ Tetrahydropteroyltri-L-glutamate + Selenomethionine  (cytosol)
   Genes: daa:AKL17_2636

8. Selenomethionine:tRNAMet ligase (AMP-forming), EC 6.1.1.10
   ATP + 2 H+ + Selenomethionine + tRNA(Met) ⇌ Selenomethionyl-tRNA(Met) + PPi + AMP  (cytosol)
   Genes: hpy:HP0417

Genes: pmob:HG718_01310, fla:SY85_11130, ccoi:YSU_00810, bra:BRADO1063, ahu:A6A40_03165, brk:CWS35_01960, hpy:HP0417, hpy:HP1164, tsh:Tsac_0928, mhad:B586_16720, hpy:HP0825, hpy:HP1513, daa:AKL17_2636, hpy:HP0106, kyr:CVV65_04285